D-glucuronate degradation I in an organism or community that the file does not name
Subsystem of miBC2022_Adlercreutzia_murintestinalis_DSM112345-draft (thh32/MiMiC2), a genome-scale metabolic model of an organism or community that the file does not name. It holds 3 reactions and 2 genes.

1. L-Gulonate:NADP+ 6-oxidoreductase (rxn01079_c0), EC 1.1.1.19
   NADP + Gulonate <-> H+ + NADPH + Glucuronate  (cytosol)
   Genes: NODE_8_length_92027_cov_14.737673_13602_12493

2. Xylitol:NADP+ 4-oxidoreductase (L-xylulose-forming) (rxn01392_c0), EC 1.1.1.10
   NADP + Xylitol <-> H+ + NADPH + L-Lyxulose  (cytosol)
   Genes: NODE_1_length_149582_cov_16.118143_55079_55813

3. L-Gulonate:NADP+ 6-oxidoreductase (rxn15212_c0), EC 1.1.1.19
   NADP + Gulonate <-> H+ + NADPH + beta-D-Glucuronic acid  (cytosol)
   Genes: NODE_8_length_92027_cov_14.737673_13602_12493

Genes: NODE_8_length_92027_cov_14.737673_13602_12493, NODE_1_length_149582_cov_16.118143_55079_55813